One subsystem of Path2Models BMID000000141471, a genome-scale metabolic model of Streptococcus pseudopneumoniae (strain IS7493): 27 reactions and 20 genes.
The model assigns no subsystems; reactions are grouped by the KEGG pathway of their KEGG reaction, so a group may be only a fragment of its pathway. Arrows are two-way because the pipeline did not curate directions.

1. 5,10-Methylenetetrahydrofolate:dUMP C-methyltransferase, EC 2.1.1.45
   (6R)-5,10-methylenetetrahydrofolate + dUMP <-> dTMP + dihydrofolate(2-)  (intracellular)
   Genes: SPPN_RS03445 or MetaCyc_GHLA_690_MONOMER

2. 5,6,7,8-tetrahydrofolate:NAD+ oxidoreductase, EC 1.5.1.3
   H(+) + NADH(2-) + dihydrofolate(2-) <-> (6S)-5,6,7,8-tetrahydrofolate + NAD(+)  (intracellular)
   Genes: SPPN_RS07605

3. dihydrofolate:NAD+ oxidoreductase, EC 1.5.1.3
   H(+) + NADH(2-) + folate <-> dihydrofolate(2-) + NAD(+)  (intracellular)
   Genes: SPPN_RS07605

4. 5,6,7,8-tetrahydrofolate:NADP+ oxidoreductase, EC 1.5.1.3
   H(+) + dihydrofolate(2-) + NADPH <-> NADP(+) + (6S)-5,6,7,8-tetrahydrofolate  (intracellular)
   Genes: SPPN_RS07605 or MetaCyc_GHLA_1526_MONOMER

5. dihydrofolate:NADP+ oxidoreductase, EC 1.5.1.3
   H(+) + NADPH + folate <-> dihydrofolate(2-) + NADP(+)  (intracellular)
   Genes: SPPN_RS07605

6. 5-methyltetrahydrofolate:NADP+ oxidoreductase, EC 1.5.1.20, 1.7.99.5
   H(+) + (6R)-5,10-methylenetetrahydrofolate + NADPH <-> 5-methyltetrahydrofolate(2-) + NADP(+)  (intracellular)
   Genes: metF

7. 5-methyltetrahydrofolate:NAD+ oxidoreductase, EC 1.5.1.20
   H(+) + NADH(2-) + (6R)-5,10-methylenetetrahydrofolate <-> 5-methyltetrahydrofolate(2-) + NAD(+)  (intracellular)
   Genes: metF or MetaCyc_GHLA_613_MONOMER

8. 5-Methyltetrahydrofolate:L-homocysteine S-methyltransferase, EC 2.1.1.13, 2.1.1.14
   L-methionine zwitterion + (6S)-5,6,7,8-tetrahydrofolate <-> homocysteine zwitterion + 5-methyltetrahydrofolate(2-)  (intracellular)
   Genes: metE

9. 5-methyltetrahydrofolate:ferredoxin oxidoreductase, EC 1.5.7.1
   2 H(+) + 2 reduced ferredoxin + (6R)-5,10-methylenetetrahydrofolate <-> 2 oxidized ferredoxin + 5-methyltetrahydrofolate(2-)  (intracellular)
   Genes: metF or MetaCyc_GHLA_613_MONOMER

10. Trimethylsulfonium:tetrahydrofolate N-methyltransferase, EC 2.1.1.19
   H(+) + 5-methyltetrahydrofolate(2-) + dimethyl sulfide <-> trimethylsulfonium + (6S)-5,6,7,8-tetrahydrofolate  (intracellular)

11. 10-Formyltetrahydrofolate:5'-phosphoribosylglycinamide formyltransferase, EC 2.1.2.2
   H(+) + N(2)-formyl-N(1)-(5-phospho-D-ribosyl)glycinamide(2-) + (6S)-5,6,7,8-tetrahydrofolate <-> 10-formyltetrahydrofolate(2-) + N(1)-(5-phospho-D-ribosyl)glycinamide(1-)  (intracellular)
   Genes: purN or purH or SPPN_RS05885 or MetaCyc_GHLA_151_MONOMER

12. 10-Formyltetrahydrofolate:5'-phosphoribosyl-5-amino-4-imidazolecarboxamide formyltransferase, EC 2.1.2.3
   10-formyltetrahydrofolate(2-) + 5-amino-1-(5-phospho-D-ribosyl)imidazole-4-carboxamide(2-) <-> 5-formamido-1-(5-phospho-D-ribosyl)imidazole-4-carboxamide(2-) + (6S)-5,6,7,8-tetrahydrofolate  (intracellular)
   Genes: purH or purN or SPPN_RS05885 or MetaCyc_GHLA_154_MONOMER

13. 5,10-Methylenetetrahydrofolate:glycine hydroxymethyltransferase, EC 2.1.2.1
   (6R)-5,10-methylenetetrahydrofolate + H2O + glycine <-> L-serine + (6S)-5,6,7,8-tetrahydrofolate  (intracellular)
   Genes: glyA or MetaCyc_GHLA_1018_MONOMER

14. R04326, EC 2.1.2.2
   H2O + N(1)-(5-phospho-D-ribosyl)glycinamide(1-) + (6R)-5,10-methenyltetrahydrofolate <-> 2 H(+) + N(2)-formyl-N(1)-(5-phospho-D-ribosyl)glycinamide(2-) + (6S)-5,6,7,8-tetrahydrofolate  (intracellular)
   Genes: purN

15. 10-Formyltetrahydrofolate:L-methionyl-tRNA N-formyltransferase, EC 2.1.2.9
   (6S)-5,6,7,8-tetrahydrofolate + N-formylmethionyl-tRNA(fMet) <-> 10-formyltetrahydrofolate(2-) + Met-tRNA(Met)  (intracellular)
   Genes: fmt

16. 5,10-Methenyltetrahydrofolate 5-hydrolase (decyclizing), EC 3.5.4.9, 6.3.4.3
   H2O + (6R)-5,10-methenyltetrahydrofolate <-> H(+) + 10-formyltetrahydrofolate(2-)  (intracellular)
   Genes: SPPN_RS04125 or MetaCyc_GHLA_827_MONOMER

17. Formate:tetrahydrofolate ligase (ADP-forming), EC 3.5.4.9, 6.3.4.3
   ATP + formate + (6S)-5,6,7,8-tetrahydrofolate <-> 10-formyltetrahydrofolate(2-) + ADP + phosphate  (intracellular)
   Genes: SPPN_RS05885 or purN or purH or MetaCyc_GHLA_1183_MONOMER

18. 10-Formyltetrahydrofolate amidohydrolase, EC 3.5.1.10
   H2O + 10-formyltetrahydrofolate(2-) <-> H(+) + formate + (6S)-5,6,7,8-tetrahydrofolate  (intracellular)

19. 5,6,7,8-tetrahydrofolate:NAD+ oxidoreductase, EC 1.5.1.3
   2 H(+) + 2 NADH(2-) + folate <-> (6S)-5,6,7,8-tetrahydrofolate + 2 NAD(+)  (intracellular)
   Genes: SPPN_RS07605

20. 5,10-methylenetetrahydrofolate:NAD+ oxidoreductase, EC 1.5.1.15, 1.5.1.5
   (6R)-5,10-methylenetetrahydrofolate + NAD(+) <-> NADH(2-) + (6R)-5,10-methenyltetrahydrofolate  (intracellular)
   Genes: SPPN_RS04125 or MetaCyc_GHLA_827_MONOMER

21. 5,10-methylenetetrahydrofolate:NADP+ oxidoreductase, EC 1.5.1.5
   (6R)-5,10-methylenetetrahydrofolate + NADP(+) <-> (6R)-5,10-methenyltetrahydrofolate + NADPH  (intracellular)
   Genes: SPPN_RS04125 or MetaCyc_GHLA_827_MONOMER

22. 5-Formyltetrahydrofolate cyclo-ligase (ADP-forming), EC 6.3.3.2
   H(+) + ATP + 5-Formyltetrahydrofolate <-> H(+) + (6R)-5,10-methenyltetrahydrofolate + ADP + phosphate  (intracellular)
   Genes: SPPN_RS10495

23. 5-Formiminotetrahydrofolate ammonia-lyase (cyclizing), EC 4.3.1.4
   2 H(+) + 5-formimidoyltetrahydrofolate(2-) <-> NH4(+) + (6R)-5,10-methenyltetrahydrofolate  (intracellular)

24. S-aminomethyldihydrolipoylprotein:(6S)-tetrahydrofolate aminomethyltransferase (ammonia-forming), EC 2.1.2.10
   NH4(+) + dihydrolipoylprotein + (6R)-5,10-methylenetetrahydrofolate <-> (6S)-5,6,7,8-tetrahydrofolate + S(8)-aminomethyldihydrolipoylprotein  (intracellular)
   Genes: glyA

25. 5,6,7,8-tetrahydrofolate:NADP+ oxidoreductase, EC 1.5.1.3
   2 H(+) + 2 NADPH + folate <-> 2 NADP(+) + (6S)-5,6,7,8-tetrahydrofolate  (intracellular)
   Genes: SPPN_RS07605

26. 5,10-Methylenetetrahydrofolate:D-alanine 2-hydroxymethyltransferase, EC 2.1.2.7
   D-alanine zwitterion + (6R)-5,10-methylenetetrahydrofolate + H2O <-> 2-methylserine zwitterion + (6S)-5,6,7,8-tetrahydrofolate  (intracellular)
   Genes: glyA

27. 5-Formiminotetrahydrofolate:glycine N-formiminotransferase, EC 2.1.2.4
   glycine + 5-formimidoyltetrahydrofolate(2-) <-> N-formimidoylglycine zwitterion + (6S)-5,6,7,8-tetrahydrofolate  (intracellular)
   Genes: MetaCyc_GHLA_2106_MONOMER

Genes: purN, purH, SPPN_RS05885, MetaCyc_GHLA_151_MONOMER, MetaCyc_GHLA_154_MONOMER, SPPN_RS03445, MetaCyc_GHLA_690_MONOMER, glyA, MetaCyc_GHLA_1018_MONOMER, SPPN_RS07605, MetaCyc_GHLA_1526_MONOMER, metF, MetaCyc_GHLA_613_MONOMER, SPPN_RS04125, MetaCyc_GHLA_827_MONOMER, SPPN_RS10495, fmt, MetaCyc_GHLA_1183_MONOMER, metE, MetaCyc_GHLA_2106_MONOMER

Subsystem: One carbon pool by folate